Alanine, aspartate and glutamate metabolism in an organism or community that the file does not name
Subsystem of Model Exported from COBRA Toolbox (emilpaulitz/PCM), a genome-scale metabolic model of an organism or community that the file does not name. It holds 20 reactions and 17 genes.

- adenylo-succinate -> Adenosine 5-monophosphate + Fumarate in the chloroplast. N6-(1,2-dicarboxyethyl)AMP AMP-lyase (fumarate-forming) (EC 4.3.2.2), encoded by ATAre_1_1G41030 or ATAre_1_4G25660.
- N-(L-Arginino)succinate <-> L-Arginine + 2 H+, proton + Fumarate in the chloroplast. 2-(Nomega-L-arginino)succinate arginine-lyase (fumarate-forming) (EC 4.3.2.1), encoded by ATAre_1_5G19120.
- Nicotinamide adenine dinucleotide - reduced + alpha-Ketoglutarate, 2-Oxoglutarate + Glutamine + H+, proton -> Nicotinamide adenine dinucleotide + 2 Glutamate in the chloroplast. L-glutamate:NAD+ oxidoreductase (transaminating) (EC 1.4.1.14), encoded by ATAre_1_5G51380.
- alpha-Ketoglutarate, 2-Oxoglutarate + Aspartate <-> Glutamate + Oxaloacetate in the chloroplast. L-Aspartate:2-oxoglutarate aminotransferase (EC 2.6.1.1), encoded by ATAre_1_2G21560 or ATAre_1_4G38550.
- Diphosphate, Pyrophosphate + Glutamate + 5-phospho-beta-D-ribosylaminium <-> H2O, water + Glutamine + 5-Phosphoribosyl 1-pyrophosphate in the chloroplast. 5-phosphoribosylamine:diphosphate phospho-alpha-D-ribosyltransferase (glutamate-amidating) (EC 2.4.2.14), encoded by ATAre_1_2G16350 or ATAre_1_4G41440 or ATAre_1_4G45370.
- H2O, water + Glutamine -> Ammonia + Glutamate in the chloroplast. L-glutamine amidohydrolase (EC 1.4.7.1, 2.6.1.85, 6.3.4.2, 6.3.5.5), encoded by ATAre_1_2G27540 or ATAre_1_2G39450 or ATAre_1_5G13010 or ATAre_1_5G51380.
- H2O, water + Nicotinamide adenine dinucleotide phosphate + Glutamate <-> Nicotinamide adenine dinucleotide phosphate - reduced + Ammonia + alpha-Ketoglutarate, 2-Oxoglutarate + H+, proton in the chloroplast. L-glutamate:NADP+ oxidoreductase (deaminating) (EC 1.4.1.13, 1.4.1.3, 1.4.1.4), no gene assigned. Imported from aragem model, gpr from Uniprot
- Nicotinamide adenine dinucleotide phosphate - reduced + alpha-Ketoglutarate, 2-Oxoglutarate + Glutamine + H+, proton -> Nicotinamide adenine dinucleotide phosphate + 2 Glutamate in the chloroplast. L-glutamate:NADP+ oxidoreductase (transaminating) (EC 1.4.1.13), encoded by ATAre_1_5G51380.
- H2O, water + Nicotinamide adenine dinucleotide + Glutamate <-> Nicotinamide adenine dinucleotide - reduced + Ammonia + alpha-Ketoglutarate, 2-Oxoglutarate + H+, proton in the chloroplast. L-glutamate:NAD+ oxidoreductase (deaminating) (EC 1.4.1.14, 1.4.1.2, 1.4.1.3), encoded by At5g53460. Imported from aragem model, gpr from Uniprot
- alpha-Ketoglutarate, 2-Oxoglutarate + H+, proton + 4-Aminobutanoate <-> Glutamate + Succinate semialdehyde in the chloroplast. 4-aminobutanoate:2-oxoglutarate aminotransferase (EC 2.6.1.19), no gene assigned. Evidence and GPR from Uniprot or BRENDA
- Glutamate + H+, proton -> CO2, carbon dioxide + 4-Aminobutanoate in the chloroplast. L-glutamate 1-carboxy-lyase (4-aminobutanoate-forming) (EC 4.1.1.15), no gene assigned. Evidence and GPR from Uniprot or BRENDA
- H2O, water + 2 Adenosine 5-triphosphate + CO2, carbon dioxide + Ammonia -> 2 Adenosine 5-diphosphate + Orthophosphate + 3 H+, proton + Carbamoyl phosphate in the chloroplast. carbon-dioxide:ammonia ligase (ADP-forming,carbamate-phosphorylating) (EC 6.3.4.16), encoded by At1g29900. Imported from aragem model, gpr from Uniprot
- H2O, water + Nicotinamide adenine dinucleotide + Succinate semialdehyde -> Nicotinamide adenine dinucleotide - reduced + H+, proton + Succinate in the chloroplast. succinate-semialdehyde:NAD+ oxidoreductase (EC 1.2.1.16, 1.2.1.24), no gene assigned. Evidence and GPR from Uniprot or BRENDA
- H2O, water + O2, oxygen + Aspartate -> Ammonia + Hydrogen peroxide + Oxaloacetate in the chloroplast. L-Aspartic acid:oxygen oxidoreductase (deaminating) (EC 1.4.3.16), encoded by ATAre_1_5G22470.
- Oxaloacetate + L-Alanine <-> Pyruvate + Aspartate in the chloroplast. Asp aminotransferase (EC 2.6.1.12), encoded by ATAre_1_2G21560 or ATAre_1_4G38550.
- Adenosine 5-triphosphate + Aspartate + L-Citrulline -> Diphosphate, Pyrophosphate + Adenosine 5-monophosphate + N-(L-Arginino)succinate in the chloroplast. L-Citrulline:L-aspartate ligase (AMP-forming) (EC 6.3.4.5), encoded by ATAre_1_4G31470.
- H2O, water + Adenosine 5-triphosphate + Aspartate + Glutamine -> Diphosphate, Pyrophosphate + Adenosine 5-monophosphate + Glutamate + H+, proton + L-Asparagine in the chloroplast. L-aspartate:L-glutamine amido-ligase (AMP-forming) (EC 6.3.5.4), no gene assigned.
- H2O, water + L-Asparagine -> Ammonia + Aspartate in the chloroplast. L-asparagine amidohydrolase (EC 3.5.1.1, 3.5.1.38, 3.5.5.4), no gene assigned. Evidence and GPR from Uniprot or BRENDA
- H2O, water + 2-Oxoglutaramate -> Ammonia + alpha-Ketoglutarate, 2-Oxoglutarate + H+, proton in the chloroplast. 2-oxoglutaramate amidohydrolase (EC 3.5.1.111, 3.5.1.3), encoded by At5g12040. Imported from aragem model, gpr from Uniprot
- H2O, water + 2-Oxosuccinamate -> Ammonia + Oxaloacetate + H+, proton in the chloroplast. 2-oxosuccinamate amidohydrolase (EC 3.5.1.3), encoded by At5g12040. Imported from aragem model, gpr from Uniprot